EMBL GEMs Eubacterium yurii subsp margaretiae ATCC 43715: Valine, leucine and isoleucine degradation
Organism: Eubacterium yurii subsp margaretiae ATCC 43715
4 reactions and 2 genes.
The model file names no subsystems; reactions are grouped by the subsystem or pathway that their identifiers have in BiGG, VMH, KEGG or MetaCyc, so a group may be only a fragment of its pathway.

1. 2 Methylprop 2 enoyl CoA  2 Methylbut 2 enoyl CoA (ECOAH9ir), EC 4.2.1.17
   H2O + Trans-2-Methylbut-2-enoyl-CoA <=> (S)-3-Hydroxy-2-methylbutyryl-CoA  (cytosol)
   Genes: WP_009083411.1

2. 3 hydroxyacyl CoA dehydrogenase  2 Methylacetoacetyl CoA (HACD9), EC 1.1.1.35
   NAD+ + (S)-3-Hydroxy-2-methylbutyryl-CoA <=> H+ + NADH + 2-Methyl-3-acetoacetyl-CoA  (cytosol)

3. 2-Methylacetyl-CoA thiolase (MACCOAT), EC 2.3.1.9
   CoA + 2-Methyl-3-acetoacetyl-CoA => Acetyl-CoA + Propanoyl-CoA  (cytosol)
   Genes: WP_005366352.1

4. 2-oxoisovalerate dehydrogenase (acylating; 3-methyl-2-oxopentanoate) (OIVD3), EC 1.2.1.25
   (S)-3-Methyl-2-oxopentanoate + CoA + NAD+ => CO2 + NADH + 2-Methylbutanoyl-CoA  (cytosol)

Genes: WP_009083411.1, WP_005366352.1